Valine, leucine and isoleucine biosynthesis - Enterobacteriaceae bacterium ENNIH2
KEGG pathway ebc00290
Organism: Enterobacteriaceae bacterium ENNIH2 (Prokaryotes > Bacteria > Enterobacteria > unclassified Enterobacteriaceae)
Derived from the reference map by orthology, which does not show that the pathway is active here.
Only part of this genome's gene assignments is listed here.
Class: Metabolism > Amino acid metabolism

## Valine/isoleucine biosynthesis, pyruvate => valine / 2-oxobutanoate => isoleucine (module M00019, complete in this genome)
1) Pyruvate => (S)-2-Acetolactate. (S)-2-Acetolactate + CO2 <=> 2 Pyruvate (R00226, EC 2.2.1.6). Catalysed by acetolactate synthase I/II/III large subunit: C2U52_02985, C2U52_07305, ilvB (C2U52_08445); acetolactate synthase I/III small subunit: C2U52_02980, C2U52_08450; acetolactate synthase II small subunit: C2U52_07300.
2) (S)-2-Acetolactate <=> 3-Hydroxy-3-methyl-2-oxobutanoic acid (R05071, EC 1.1.1.86). Catalysed by ketol-acid reductoisomerase: C2U52_07265.
3) 3-Hydroxy-3-methyl-2-oxobutanoic acid <=> (R)-2,3-Dihydroxy-3-methylbutanoate. (R)-2,3-Dihydroxy-3-methylbutanoate + NADP+ <=> 3-Hydroxy-3-methyl-2-oxobutanoic acid + NADPH + H+ (R04440, EC 1.1.1.86). Catalysed by ketol-acid reductoisomerase: C2U52_07265.
- Alternative to steps 2-3: (S)-2-Acetolactate => (R)-2,3-Dihydroxy-3-methylbutanoate. (R)-2,3-Dihydroxy-3-methylbutanoate + NADP+ <=> (S)-2-Acetolactate + NADPH + H+ (R04439, EC 1.1.1.86). Catalysed by ketol-acid reductoisomerase: C2U52_07265.
4) (R)-2,3-Dihydroxy-3-methylbutanoate => 3-Methyl-2-oxobutanoic acid. (R)-2,3-Dihydroxy-3-methylbutanoate <=> 3-Methyl-2-oxobutanoic acid + H2O (R04441, EC 4.2.1.9). Catalysed by dihydroxy-acid dehydratase: C2U52_07290.
5) 3-Methyl-2-oxobutanoic acid => L-Valine. L-Valine + 2-Oxoglutarate <=> 3-Methyl-2-oxobutanoic acid + L-Glutamate (R01214, EC 2.6.1.42). Catalysed by branched-chain amino acid aminotransferase: C2U52_07295.
6) New starting compound: 2-Oxobutanoate => (S)-2-Aceto-2-hydroxybutanoate. Pyruvate + 2-Oxobutanoate <=> (S)-2-Aceto-2-hydroxybutanoate + CO2 (R08648, EC 2.2.1.6). Catalysed by acetolactate synthase I/II/III large subunit: C2U52_02985, C2U52_07305, ilvB; acetolactate synthase I/III small subunit: C2U52_02980, C2U52_08450; acetolactate synthase II small subunit: C2U52_07300.
7) (S)-2-Aceto-2-hydroxybutanoate <=> (R)-3-Hydroxy-3-methyl-2-oxopentanoate (R05069, EC 1.1.1.86). Catalysed by ketol-acid reductoisomerase: C2U52_07265.
8) (R)-3-Hydroxy-3-methyl-2-oxopentanoate <=> (R)-2,3-Dihydroxy-3-methylpentanoate. (R)-2,3-Dihydroxy-3-methylpentanoate + NADP+ <=> (R)-3-Hydroxy-3-methyl-2-oxopentanoate + NADPH + H+ (R05068, EC 1.1.1.86). Catalysed by ketol-acid reductoisomerase: C2U52_07265.
9) (R)-2,3-Dihydroxy-3-methylpentanoate => (S)-3-Methyl-2-oxopentanoic acid. (R)-2,3-Dihydroxy-3-methylpentanoate <=> (S)-3-Methyl-2-oxopentanoic acid + H2O (R05070, EC 4.2.1.9). Catalysed by dihydroxy-acid dehydratase: C2U52_07290.
10) (S)-3-Methyl-2-oxopentanoic acid => L-Isoleucine. L-Isoleucine + 2-Oxoglutarate <=> (S)-3-Methyl-2-oxopentanoic acid + L-Glutamate (R02199, EC 2.6.1.42). Catalysed by branched-chain amino acid aminotransferase: C2U52_07295.

## Leucine biosynthesis, 2-oxoisovalerate => 2-oxoisocaproate (module M00432, complete in this genome)
1) 3-Methyl-2-oxobutanoic acid + Acetyl-CoA => alpha-Isopropylmalate. alpha-Isopropylmalate + CoA <=> Acetyl-CoA + 3-Methyl-2-oxobutanoic acid + H2O (R01213, EC 2.3.3.13). Catalysed by 2-isopropylmalate synthase: C2U52_03000.
2) alpha-Isopropylmalate <=> (2R,3S)-3-Isopropylmalate. alpha-Isopropylmalate <=> 2-Isopropylmaleate + H2O (R03968, EC 4.2.1.33). Catalysed by 3-isopropylmalate/(R)-2-methylmalate dehydratase large subunit: leuC (C2U52_03010); 3-isopropylmalate/(R)-2-methylmalate dehydratase small subunit: leuD (C2U52_03015). Then: (2R,3S)-3-Isopropylmalate <=> 2-Isopropylmaleate + H2O (R04001, EC 4.2.1.33). Catalysed by 3-isopropylmalate/(R)-2-methylmalate dehydratase large subunit: leuC; 3-isopropylmalate/(R)-2-methylmalate dehydratase small subunit: leuD.
3) (2R,3S)-3-Isopropylmalate => 4-Methyl-2-oxopentanoate. (2R,3S)-3-Isopropylmalate + NAD+ <=> (2S)-2-Isopropyl-3-oxosuccinate + NADH + H+ (R04426, EC 1.1.1.85). Catalysed by 3-isopropylmalate dehydrogenase: leuB (C2U52_03005). Then: 4-Methyl-2-oxopentanoate + CO2 <=> (2S)-2-Isopropyl-3-oxosuccinate (R01652). Non-enzymatic.

## Isoleucine biosynthesis, pyruvate => 2-oxobutanoate (module M00535, partly present)
1) Pyruvate => (R)-2-Methylmalate. Reaction R07399.
2) (R)-2-Methylmalate => 2-Methylmaleate. (R)-2-Methylmalate <=> 2-Methylmaleate + H2O (R03896, EC 4.2.1.35). Catalysed by 3-isopropylmalate/(R)-2-methylmalate dehydratase large subunit: leuC; 3-isopropylmalate/(R)-2-methylmalate dehydratase small subunit: leuD.
3) 2-Methylmaleate => D-erythro-3-Methylmalate. 2-Methylmaleate + H2O <=> D-erythro-3-Methylmalate (R03898, EC 4.2.1.35). Catalysed by 3-isopropylmalate/(R)-2-methylmalate dehydratase large subunit: leuC; 3-isopropylmalate/(R)-2-methylmalate dehydratase small subunit: leuD.
4) D-erythro-3-Methylmalate => 2-Oxobutanoate. 2-Oxobutanoate + CO2 + NADH + H+ <=> D-erythro-3-Methylmalate + NAD+ (R00994, EC 1.1.1.85). Catalysed by 3-isopropylmalate dehydrogenase: leuB.

## Further reactions
- L-Threonine => 2-Oxobutanoate. L-Threonine <=> 2-Oxobutanoate + Ammonia (R00996, EC 4.3.1.19). Catalysed by threonine dehydratase: ilvA (C2U52_07285).
- 3-Methyl-2-oxobutanoic acid <=> L-Valine. L-Valine + Pyruvate <=> 3-Methyl-2-oxobutanoic acid + L-Alanine (R01215, EC 2.6.1.66). Catalysed by valine--pyruvate aminotransferase: C2U52_09140; alanine-synthesizing transaminase: C2U52_17460.
- L-Leucine <=> 4-Methyl-2-oxopentanoate. L-Leucine + 2-Oxoglutarate <=> 4-Methyl-2-oxopentanoate + L-Glutamate (R01090, EC 2.6.1.42). Catalysed by branched-chain amino acid aminotransferase: C2U52_07295.

## Modules complete in this genome
- Valine/isoleucine biosynthesis, pyruvate => valine / 2-oxobutanoate => isoleucine (M00019)
- Isoleucine biosynthesis, threonine => 2-oxobutanoate => isoleucine (M00570)
- Leucine biosynthesis, 2-oxoisovalerate => 2-oxoisocaproate (M00432)
